One subsystem of Clostridium beijerincki beijerinckii NCIMB 8052 (ModelSEED/ProjectNotebooks), a genome-scale metabolic model of an organism or community that the file does not name: 10 reactions and 14 genes.
The model file names no subsystems; reactions are grouped by the subsystem or pathway that their identifiers have in BiGG, VMH, KEGG or MetaCyc, so a group may be only a fragment of its pathway.

1. (R)-Lactate:NAD+ oxidoreductase, EC 1.1.1.28
   D-Lactate + NAD ⇌ H+ + Pyruvate + NADH  (cytosol)
   Genes: peg_1492

2. ATP:pyruvate,orthophosphate phosphotransferase, EC 2.7.9.1
   H+ + ATP + Pyruvate + Phosphate ⇌ Phosphoenolpyruvate + PPi + AMP  (cytosol)
   Genes: peg_843

3. Acetyl-CoA:formate C-acetyltransferase, EC 2.3.1.54
   Acetyl-CoA + Formate ⇌ Pyruvate + CoA  (cytosol)
   Genes: peg_1003 or peg_3981 or peg_1005 or peg_313 or peg_699

4. ATP:pyruvate,water phosphotransferase, EC 2.7.9.2
   ATP + H2O + Pyruvate → H+ + Phosphoenolpyruvate + Phosphate + AMP  (cytosol)
   Genes: peg_3449

5. (R)-S-Lactoylglutathione methylglyoxal-lyase (isomerizing), EC 4.4.1.5
   (R)-S-Lactoylglutathione ⇌ 2-Oxopropanal + GSH  (cytosol)
   Genes: peg_1880

6. (S)-Lactaldehyde:NADP+ oxidoreductase, EC 1.1.1.283, 1.2.1.49
   L-Lactaldehyde + NADP ⇌ H+ + 2-Oxopropanal + NADPH  (cytosol)
   Genes: peg_3547

7. (S)-Malate:NADP+ oxidoreductase(oxaloacetate-decarboxylating), EC 1.1.1.38, 1.1.1.39
   L-Malate + NAD → CO2 + Pyruvate + NADH  (cytosol)
   Genes: peg_3928

8. (S)-Malate:NADP+ oxidoreductase(oxaloacetate-decarboxylating), EC 1.1.1.40
   L-Malate + NADP → CO2 + Pyruvate + NADPH  (cytosol)
   Genes: peg_4991

9. (S)-lactaldehyde:NAD+ oxidoreductase, EC 1.2.1.-, 1.2.1.21, 1.2.1.22
   L-Lactaldehyde + H2O + NAD ⇌ 2 H+ + NADH + L-Lactate  (cytosol)
   Genes: peg_723

10. Acetyl phosphate phosphohydrolase, EC 3.6.1.7
   H2O + Acetylphosphate → 2 H+ + Acetate + Phosphate  (cytosol)
   Genes: peg_4153

Subsystem: Pyruvate metabolism